Gut microbiome atlas model msp_0626: Biotin metabolism
Organism: Citrobacter portucalensis (metagenomic species pangenome msp_0626)
3 reactions.
The model file names no subsystems; reactions are grouped by the subsystem or pathway that their identifiers have in BiGG, VMH, KEGG or MetaCyc, so a group may be only a fragment of its pathway.

1. Biotin:CoA ligase (AMP-forming), EC 6.2.1.11, 6.3.4.9, 6.3.4.10, 6.3.4.11, 6.3.4.15
   PPi + Biotinyl-5-AMP => ATP + H+ + BIOT  (cytosol)

2. 7,8-Diaminononanoate:carbon-dioxide cyclo-ligase, EC 6.3.3.3
   ATP + CO2 + 7-8-Diaminononanoate => ADP + Phosphate + 3 H+ + Dethiobiotin  (cytosol)

3. Biotinyl-5'-AMP:apo-[carboxylase] ligase (AMP-forming), EC 6.3.4.9, 6.3.4.10, 6.3.4.11, 6.3.4.15
   Biotinyl-5-AMP + Apo-[carboxylase] => AMP + Holo-[carboxylase]  (cytosol)